A KEGG organism pathway
Organism: Rhizobium tumorigenes (Prokaryotes > Bacteria > Alphaproteobacteria > Rhizobium) (part 1 of 8)
Derived from the reference map by orthology, which does not show that the pathway is active here.

Reaction sequence 1:
(1) Acetyl-[acyl-carrier protein] + Malonyl-[acyl-carrier protein] <=> Acetoacetyl-[acp]. Acetyl-[acyl-carrier protein] + Malonyl-[acyl-carrier protein] <=> Acetoacetyl-[acp] + CO2 + Acyl-carrier protein (R04355, EC 2.3.1.179, 2.3.1.41). Catalysed by 3-oxoacyl-[acyl-carrier-protein] synthase I: fabB (PR017_13330); 3-oxoacyl-[acyl-carrier-protein] synthase II: fabF (PR017_04290), PR017_08510, PR017_08515.
(2) Acetoacetyl-[acp] <=> (3R)-3-Hydroxybutanoyl-[acyl-carrier protein]. (3R)-3-Hydroxybutanoyl-[acyl-carrier protein] + NADP+ <=> Acetoacetyl-[acp] + NADPH + H+ (R04533, EC 1.1.1.100). Catalysed by 3-oxoacyl-[acyl-carrier protein] reductase: PR017_03760, fabG (PR017_04280), PR017_13575, PR017_14220, PR017_16495, PR017_18315, PR017_18705, PR017_21330, PR017_24145, PR017_24410, PR017_28085.
(3) (3R)-3-Hydroxybutanoyl-[acyl-carrier protein] <=> But-2-enoyl-[acyl-carrier protein]. (3R)-3-Hydroxybutanoyl-[acyl-carrier protein] <=> But-2-enoyl-[acyl-carrier protein] + H2O (R04428, EC 4.2.1.59). Catalysed by 3-hydroxyacyl-[acyl-carrier protein] dehydratase / trans-2-decenoyl-[acyl-carrier protein] isomerase: fabA (PR017_13335); 3-hydroxyacyl-[acyl-carrier-protein] dehydratase: fabZ (PR017_06205), PR017_08520.
(4) But-2-enoyl-[acyl-carrier protein] <=> Butyryl-[acp]. Butyryl-[acp] + NAD+ <=> But-2-enoyl-[acyl-carrier protein] + NADH + H+ (R04429, EC 1.3.1.9). Catalysed by enoyl-[acyl-carrier protein] reductase I: fabI (PR017_02340), fabI (PR017_13325). Alternatively: Butyryl-[acp] + NADP+ <=> But-2-enoyl-[acyl-carrier protein] + NADPH + H+ (R04430, EC 1.3.1.10). Catalysed by enoyl-[acyl-carrier protein] reductase I: fabI.
(5) Butyryl-[acp] + Malonyl-[acyl-carrier protein] <=> 3-Oxohexanoyl-[acp]. Butyryl-[acp] + Malonyl-[acyl-carrier protein] <=> 3-Oxohexanoyl-[acp] + CO2 + Acyl-carrier protein (R04952, EC 2.3.1.179, 2.3.1.41). Catalysed by 3-oxoacyl-[acyl-carrier-protein] synthase I: fabB; 3-oxoacyl-[acyl-carrier-protein] synthase II: fabF, PR017_08510, PR017_08515.
(6) 3-Oxohexanoyl-[acp] <=> (3R)-3-Hydroxyhexanoyl-[acyl-carrier protein]. (3R)-3-Hydroxyhexanoyl-[acyl-carrier protein] + NADP+ <=> 3-Oxohexanoyl-[acp] + NADPH + H+ (R04953, EC 1.1.1.100). Catalysed by 3-oxoacyl-[acyl-carrier protein] reductase: PR017_03760, fabG, PR017_13575, PR017_14220, PR017_16495, PR017_18315, PR017_18705, PR017_21330, PR017_24145, PR017_24410, PR017_28085.
(7) (3R)-3-Hydroxyhexanoyl-[acyl-carrier protein] <=> trans-Hex-2-enoyl-[acp]. (3R)-3-Hydroxyhexanoyl-[acyl-carrier protein] <=> trans-Hex-2-enoyl-[acp] + H2O (R04954, EC 4.2.1.59). Catalysed by 3-hydroxyacyl-[acyl-carrier protein] dehydratase / trans-2-decenoyl-[acyl-carrier protein] isomerase: fabA; 3-hydroxyacyl-[acyl-carrier-protein] dehydratase: fabZ, PR017_08520.
(8) trans-Hex-2-enoyl-[acp] <=> Hexanoyl-[acp]. Hexanoyl-[acp] + NAD+ <=> trans-Hex-2-enoyl-[acp] + NADH + H+ (R04955, EC 1.3.1.9). Catalysed by enoyl-[acyl-carrier protein] reductase I: fabI. Alternatively: Hexanoyl-[acp] + NADP+ <=> trans-Hex-2-enoyl-[acp] + NADPH + H+ (R04956, EC 1.3.1.10). Catalysed by enoyl-[acyl-carrier protein] reductase I: fabI.
(9) Hexanoyl-[acp] + Malonyl-[acyl-carrier protein] <=> 3-Oxooctanoyl-[acp]. Hexanoyl-[acp] + Malonyl-[acyl-carrier protein] <=> 3-Oxooctanoyl-[acp] + CO2 + Acyl-carrier protein (R04957, EC 2.3.1.179, 2.3.1.41). Catalysed by 3-oxoacyl-[acyl-carrier-protein] synthase I: fabB; 3-oxoacyl-[acyl-carrier-protein] synthase II: fabF, PR017_08510, PR017_08515.
(10) 3-Oxooctanoyl-[acp] <=> (3R)-3-Hydroxyoctanoyl-[acyl-carrier protein]. (3R)-3-Hydroxyoctanoyl-[acyl-carrier protein] + NADP+ <=> 3-Oxooctanoyl-[acp] + NADPH + H+ (R04536, EC 1.1.1.100). Catalysed by 3-oxoacyl-[acyl-carrier protein] reductase: PR017_03760, fabG, PR017_13575, PR017_14220, PR017_16495, PR017_18315, PR017_18705, PR017_21330, PR017_24145, PR017_24410, PR017_28085.
(11) (3R)-3-Hydroxyoctanoyl-[acyl-carrier protein] <=> trans-Oct-2-enoyl-[acp]. (3R)-3-Hydroxyoctanoyl-[acyl-carrier protein] <=> trans-Oct-2-enoyl-[acp] + H2O (R04537, EC 4.2.1.59). Catalysed by 3-hydroxyacyl-[acyl-carrier protein] dehydratase / trans-2-decenoyl-[acyl-carrier protein] isomerase: fabA; 3-hydroxyacyl-[acyl-carrier-protein] dehydratase: fabZ, PR017_08520.
(12) trans-Oct-2-enoyl-[acp] <=> Octanoyl-[acp]. Octanoyl-[acp] + NAD+ <=> trans-Oct-2-enoyl-[acp] + NADH + H+ (R04958, EC 1.3.1.9). Catalysed by enoyl-[acyl-carrier protein] reductase I: fabI. Alternatively: Octanoyl-[acp] + NADP+ <=> trans-Oct-2-enoyl-[acp] + NADPH + H+ (R04959, EC 1.3.1.10). Catalysed by enoyl-[acyl-carrier protein] reductase I: fabI.
(13) Octanoyl-[acp] + Malonyl-[acyl-carrier protein] <=> 3-Oxodecanoyl-[acp]. Octanoyl-[acp] + Malonyl-[acyl-carrier protein] <=> 3-Oxodecanoyl-[acp] + CO2 + Acyl-carrier protein (R04960, EC 2.3.1.179, 2.3.1.41). Catalysed by 3-oxoacyl-[acyl-carrier-protein] synthase I: fabB; 3-oxoacyl-[acyl-carrier-protein] synthase II: fabF, PR017_08510, PR017_08515.
(14) 3-Oxodecanoyl-[acp] <=> (3R)-3-Hydroxydecanoyl-[acyl-carrier protein]. (3R)-3-Hydroxydecanoyl-[acyl-carrier protein] + NADP+ <=> 3-Oxodecanoyl-[acp] + NADPH (R04534, EC 1.1.1.100). Catalysed by 3-oxoacyl-[acyl-carrier protein] reductase: PR017_03760, fabG, PR017_13575, PR017_14220, PR017_16495, PR017_18315, PR017_18705, PR017_21330, PR017_24145, PR017_24410, PR017_28085.
(15) (3R)-3-Hydroxydecanoyl-[acyl-carrier protein] <=> trans-Dec-2-enoyl-[acp]. (3R)-3-Hydroxydecanoyl-[acyl-carrier protein] <=> trans-Dec-2-enoyl-[acp] + H2O (R04535, EC 4.2.1.59). Catalysed by 3-hydroxyacyl-[acyl-carrier protein] dehydratase / trans-2-decenoyl-[acyl-carrier protein] isomerase: fabA; 3-hydroxyacyl-[acyl-carrier-protein] dehydratase: fabZ, PR017_08520.
(16) trans-Dec-2-enoyl-[acp] <=> Decanoyl-[acp]. Decanoyl-[acp] + NAD+ <=> trans-Dec-2-enoyl-[acp] + NADH + H+ (R04961, EC 1.3.1.9). Catalysed by enoyl-[acyl-carrier protein] reductase I: fabI. Alternatively: Decanoyl-[acp] + NADP+ <=> trans-Dec-2-enoyl-[acp] + NADPH + H+ (R04962, EC 1.3.1.10). Catalysed by enoyl-[acyl-carrier protein] reductase I: fabI.
(17) Decanoyl-[acp] + Malonyl-[acyl-carrier protein] <=> 3-Oxododecanoyl-[acp]. Decanoyl-[acp] + Malonyl-[acyl-carrier protein] <=> 3-Oxododecanoyl-[acp] + CO2 + Acyl-carrier protein (R04963, EC 2.3.1.179, 2.3.1.41). Catalysed by 3-oxoacyl-[acyl-carrier-protein] synthase I: fabB; 3-oxoacyl-[acyl-carrier-protein] synthase II: fabF, PR017_08510, PR017_08515.
(18) 3-Oxododecanoyl-[acp] <=> (3R)-3-Hydroxydodecanoyl-[acyl-carrier protein]. (3R)-3-Hydroxydodecanoyl-[acyl-carrier protein] + NADP+ <=> 3-Oxododecanoyl-[acp] + NADPH + H+ (R04964, EC 1.1.1.100). Catalysed by 3-oxoacyl-[acyl-carrier protein] reductase: PR017_03760, fabG, PR017_13575, PR017_14220, PR017_16495, PR017_18315, PR017_18705, PR017_21330, PR017_24145, PR017_24410, PR017_28085.
(19) (3R)-3-Hydroxydodecanoyl-[acyl-carrier protein] <=> trans-Dodec-2-enoyl-[acp]. (3R)-3-Hydroxydodecanoyl-[acyl-carrier protein] <=> trans-Dodec-2-enoyl-[acp] + H2O (R04965, EC 4.2.1.59). Catalysed by 3-hydroxyacyl-[acyl-carrier protein] dehydratase / trans-2-decenoyl-[acyl-carrier protein] isomerase: fabA; 3-hydroxyacyl-[acyl-carrier-protein] dehydratase: fabZ, PR017_08520.
(20) trans-Dodec-2-enoyl-[acp] <=> Dodecanoyl-[acyl-carrier protein]. Dodecanoyl-[acyl-carrier protein] + NAD+ <=> trans-Dodec-2-enoyl-[acp] + NADH + H+ (R04724, EC 1.3.1.9). Catalysed by enoyl-[acyl-carrier protein] reductase I: fabI. Alternatively: Dodecanoyl-[acyl-carrier protein] + NADP+ <=> trans-Dodec-2-enoyl-[acp] + NADPH + H+ (R04725, EC 1.3.1.10). Catalysed by enoyl-[acyl-carrier protein] reductase I: fabI.
(21) Dodecanoyl-[acyl-carrier protein] + Malonyl-[acyl-carrier protein] <=> 3-Oxotetradecanoyl-[acp]. Dodecanoyl-[acyl-carrier protein] + Malonyl-[acyl-carrier protein] <=> 3-Oxotetradecanoyl-[acp] + CO2 + Acyl-carrier protein (R04726, EC 2.3.1.179, 2.3.1.41). Catalysed by 3-oxoacyl-[acyl-carrier-protein] synthase I: fabB; 3-oxoacyl-[acyl-carrier-protein] synthase II: fabF, PR017_08510, PR017_08515.
(22) 3-Oxotetradecanoyl-[acp] <=> (3R)-3-Hydroxytetradecanoyl-[acyl-carrier protein]. (3R)-3-Hydroxytetradecanoyl-[acyl-carrier protein] + NADP+ <=> 3-Oxotetradecanoyl-[acp] + NADPH + H+ (R04566, EC 1.1.1.100). Catalysed by 3-oxoacyl-[acyl-carrier protein] reductase: PR017_03760, fabG, PR017_13575, PR017_14220, PR017_16495, PR017_18315, PR017_18705, PR017_21330, PR017_24145, PR017_24410, PR017_28085.
(23) (3R)-3-Hydroxytetradecanoyl-[acyl-carrier protein] <=> trans-Tetradec-2-enoyl-[acp]. (3R)-3-Hydroxytetradecanoyl-[acyl-carrier protein] <=> trans-Tetradec-2-enoyl-[acp] + H2O (R04568, EC 4.2.1.59). Catalysed by 3-hydroxyacyl-[acyl-carrier protein] dehydratase / trans-2-decenoyl-[acyl-carrier protein] isomerase: fabA; 3-hydroxyacyl-[acyl-carrier-protein] dehydratase: fabZ, PR017_08520.
(24) trans-Tetradec-2-enoyl-[acp] <=> Tetradecanoyl-[acp]. Tetradecanoyl-[acp] + NAD+ <=> trans-Tetradec-2-enoyl-[acp] + NADH + H+ (R04966, EC 1.3.1.9). Catalysed by enoyl-[acyl-carrier protein] reductase I: fabI. Alternatively: Tetradecanoyl-[acp] + NADP+ <=> trans-Tetradec-2-enoyl-[acp] + NADPH + H+ (R04967, EC 1.3.1.10). Catalysed by enoyl-[acyl-carrier protein] reductase I: fabI.
(25) Tetradecanoyl-[acp] + Malonyl-[acyl-carrier protein] <=> 3-Oxohexadecanoyl-[acp]. Tetradecanoyl-[acp] + Malonyl-[acyl-carrier protein] <=> 3-Oxohexadecanoyl-[acp] + CO2 + Acyl-carrier protein (R04968, EC 2.3.1.179, 2.3.1.41). Catalysed by 3-oxoacyl-[acyl-carrier-protein] synthase I: fabB; 3-oxoacyl-[acyl-carrier-protein] synthase II: fabF, PR017_08510, PR017_08515.
(26) 3-Oxohexadecanoyl-[acp] <=> (3R)-3-Hydroxypalmitoyl-[acyl-carrier protein]. (3R)-3-Hydroxypalmitoyl-[acyl-carrier protein] + NADP+ <=> 3-Oxohexadecanoyl-[acp] + NADPH + H+ (R04543, EC 1.1.1.100). Catalysed by 3-oxoacyl-[acyl-carrier protein] reductase: PR017_03760, fabG, PR017_13575, PR017_14220, PR017_16495, PR017_18315, PR017_18705, PR017_21330, PR017_24145, PR017_24410, PR017_28085.
(27) (3R)-3-Hydroxypalmitoyl-[acyl-carrier protein] <=> trans-Hexadec-2-enoyl-[acp]. (3R)-3-Hydroxypalmitoyl-[acyl-carrier protein] <=> trans-Hexadec-2-enoyl-[acp] + H2O (R04544, EC 4.2.1.59). Catalysed by 3-hydroxyacyl-[acyl-carrier protein] dehydratase / trans-2-decenoyl-[acyl-carrier protein] isomerase: fabA; 3-hydroxyacyl-[acyl-carrier-protein] dehydratase: fabZ, PR017_08520.
(28) trans-Hexadec-2-enoyl-[acp] <=> Hexadecanoyl-[acp]. Hexadecanoyl-[acp] + NAD+ <=> trans-Hexadec-2-enoyl-[acp] + NADH + H+ (R04969, EC 1.3.1.9). Catalysed by enoyl-[acyl-carrier protein] reductase I: fabI. Alternatively: Hexadecanoyl-[acp] + NADP+ <=> trans-Hexadec-2-enoyl-[acp] + NADPH + H+ (R04970, EC 1.3.1.10). Catalysed by enoyl-[acyl-carrier protein] reductase I: fabI.

Reaction sequence 2:
(1) Acetyl-CoA + Oxaloacetate <=> Citrate. Citrate + CoA <=> Acetyl-CoA + H2O + Oxaloacetate (R00351, EC 2.3.3.1). Catalysed by citrate synthase: gltA (PR017_06225), PR017_06680, PR017_06685.
(2) Citrate <=> Isocitrate. Citrate <=> cis-Aconitate + H2O (R01325, EC 4.2.1.3). Catalysed by aconitate hydratase: acnA (PR017_14585). Then: Isocitrate <=> cis-Aconitate + H2O (R01900, EC 4.2.1.3). Catalysed by aconitate hydratase: acnA. Alternatively: Citrate <=> Isocitrate (R01324, EC 4.2.1.3). Catalysed by aconitate hydratase: acnA.
(3) Isocitrate <=> 2-Oxoglutarate. Isocitrate + NADP+ <=> Oxalosuccinate + NADPH + H+ (R01899, EC 1.1.1.42). Catalysed by isocitrate dehydrogenase: PR017_07615. Then: Oxalosuccinate <=> 2-Oxoglutarate + CO2 (R00268, EC 1.1.1.42). Catalysed by isocitrate dehydrogenase: PR017_07615. Alternatively: Isocitrate + NADP+ <=> 2-Oxoglutarate + CO2 + NADPH + H+ (R00267, EC 1.1.1.42). Catalysed by isocitrate dehydrogenase: PR017_07615.
(4) 2-Oxoglutarate + Enzyme N6-(lipoyl)lysine => [Dihydrolipoyllysine-residue succinyltransferase] S-succinyldihydrolipoyllysine. 2-Oxoglutarate + Thiamin diphosphate <=> 3-Carboxy-1-hydroxypropyl-ThPP + CO2 (R00621, EC 1.2.4.2). Catalysed by 2-oxoglutarate dehydrogenase E1 component: PR017_14300. Then: 3-Carboxy-1-hydroxypropyl-ThPP + Enzyme N6-(lipoyl)lysine <=> [Dihydrolipoyllysine-residue succinyltransferase] S-succinyldihydrolipoyllysine + Thiamin diphosphate (R03316, EC 1.2.4.2). Catalysed by 2-oxoglutarate dehydrogenase E1 component: PR017_14300. Alternatively: 2-Oxoglutarate + Enzyme N6-(lipoyl)lysine <=> [Dihydrolipoyllysine-residue succinyltransferase] S-succinyldihydrolipoyllysine + CO2 (R01700, EC 1.2.4.2). Catalysed by 2-oxoglutarate dehydrogenase E1 component: PR017_14300.
(5) [Dihydrolipoyllysine-residue succinyltransferase] S-succinyldihydrolipoyllysine => Succinyl-CoA + Enzyme N6-(dihydrolipoyl)lysine. Succinyl-CoA + Enzyme N6-(dihydrolipoyl)lysine <=> CoA + [Dihydrolipoyllysine-residue succinyltransferase] S-succinyldihydrolipoyllysine (R02570, EC 2.3.1.61). Catalysed by 2-oxoglutarate dehydrogenase E2 component (dihydrolipoamide succinyltransferase): odhB (PR017_14295).
(6) Enzyme N6-(dihydrolipoyl)lysine <=> Enzyme N6-(lipoyl)lysine. Enzyme N6-(dihydrolipoyl)lysine + NAD+ <=> Enzyme N6-(lipoyl)lysine + NADH + H+ (R07618, EC 1.8.1.4). Catalysed by dihydrolipoyl dehydrogenase: lpdA (PR017_06280), lpdA (PR017_14275).
(7) Succinyl-CoA <=> Succinate. ATP + Succinate + CoA <=> ADP + Orthophosphate + Succinyl-CoA (R00405, EC 6.2.1.5). Catalysed by succinyl-CoA synthetase alpha subunit: sucD (PR017_14305); succinyl-CoA synthetase beta subunit: sucC (PR017_14315). Alternatively: Succinyl-CoA + Acetate <=> Acetyl-CoA + Succinate (R10343, EC 2.8.3.18). Catalysed by succinyl-CoA:acetate CoA-transferase: PR017_25730.
(8) Succinate <=> Fumarate. Quinone + Succinate <=> Hydroquinone + Fumarate (R02164, EC 1.3.5.1). Catalysed by succinate dehydrogenase flavoprotein subunit: sdhA (PR017_14350); succinate dehydrogenase iron-sulfur subunit: PR017_14335; succinate dehydrogenase cytochrome b subunit: sdhC (PR017_14360); succinate dehydrogenase membrane anchor subunit: sdhD (PR017_14355).
(9) Fumarate <=> (S)-Malate. (S)-Malate <=> Fumarate + H2O (R01082, EC 4.2.1.2). Catalysed by fumarate hydratase, class II: fumC (PR017_07885).
(10) (S)-Malate <=> Oxaloacetate. (S)-Malate + NAD+ <=> Oxaloacetate + NADH + H+ (R00342, EC 1.1.1.37). Catalysed by malate dehydrogenase: mdh (PR017_14320).

Reaction sequence 3:
(1) beta-D-Glucose 6-phosphate <=> D-Glucono-1,5-lactone 6-phosphate. beta-D-Glucose 6-phosphate + NADP+ <=> D-Glucono-1,5-lactone 6-phosphate + NADPH + H+ (R02736, EC 1.1.1.363, 1.1.1.49). Catalysed by glucose-6-phosphate 1-dehydrogenase: zwf (PR017_01440), zwf (PR017_12985). Alternatively: beta-D-Glucose 6-phosphate + NAD+ <=> D-Glucono-1,5-lactone 6-phosphate + NADH + H+ (R10907, EC 1.1.1.363). Catalysed by glucose-6-phosphate 1-dehydrogenase: zwf.
(2) D-Glucono-1,5-lactone 6-phosphate <=> 6-Phospho-D-gluconate. D-Glucono-1,5-lactone 6-phosphate + H2O <=> 6-Phospho-D-gluconate (R02035, EC 3.1.1.31). Catalysed by 6-phosphogluconolactonase: pgl (PR017_01435).
(3) 6-Phospho-D-gluconate <=> D-Ribulose 5-phosphate. 6-Phospho-D-gluconate + NADP+ <=> D-Ribulose 5-phosphate + CO2 + NADPH + H+ (R01528, EC 1.1.1.44). Catalysed by 6-phosphogluconate dehydrogenase: gnd (PR017_06690), gndA (PR017_07775). Alternatively: 6-Phospho-D-gluconate + NAD+ <=> D-Ribulose 5-phosphate + CO2 + NADH + H+ (R10221, EC 1.1.1.343). Catalysed by 6-phosphogluconate dehydrogenase: gnd, gndA.
(4) D-Ribulose 5-phosphate <=> D-Xylulose 5-phosphate (R01529, EC 5.1.3.1). Catalysed by ribulose-phosphate 3-epimerase: rpe (PR017_07455), PR017_24530.
(5) From the product of step 3: D-Ribulose 5-phosphate <=> D-Ribose 5-phosphate. D-Ribose 5-phosphate <=> D-Ribulose 5-phosphate (R01056, EC 5.3.1.6). Catalysed by ribose 5-phosphate isomerase A: rpiA (PR017_07870).
(6) D-Ribose 5-phosphate + D-Xylulose 5-phosphate <=> Sedoheptulose 7-phosphate + D-Glyceraldehyde 3-phosphate. Sedoheptulose 7-phosphate + D-Glyceraldehyde 3-phosphate <=> D-Ribose 5-phosphate + D-Xylulose 5-phosphate (R01641, EC 2.2.1.1). Catalysed by transketolase: tkt (PR017_11735), tkt (PR017_13375).
(7) Sedoheptulose 7-phosphate + D-Glyceraldehyde 3-phosphate <=> D-Erythrose 4-phosphate + D-Fructose 6-phosphate (R08575, EC 2.2.1.2). Catalysed by transaldolase: tal (PR017_12585).
(8) D-Erythrose 4-phosphate + D-Xylulose 5-phosphate <=> D-Fructose 6-phosphate + D-Glyceraldehyde 3-phosphate. D-Fructose 6-phosphate + D-Glyceraldehyde 3-phosphate <=> D-Erythrose 4-phosphate + D-Xylulose 5-phosphate (R01067, EC 2.2.1.1). Catalysed by transketolase: tkt.
(9) D-Fructose 6-phosphate <=> alpha-D-Glucose 6-phosphate. alpha-D-Glucose 6-phosphate <=> D-Fructose 6-phosphate (R13199, EC 5.3.1.9). Catalysed by glucose-6-phosphate isomerase: pgi (PR017_00520).
(10) alpha-D-Glucose 6-phosphate <=> beta-D-Glucose 6-phosphate (R02739, EC 5.3.1.9). Catalysed by glucose-6-phosphate isomerase: pgi.

Reaction sequence 4:
(1) Pyruvate <=> (S)-2-Acetolactate. (S)-2-Acetolactate + CO2 <=> 2 Pyruvate (R00226, EC 2.2.1.6). Catalysed by acetolactate synthase I/II/III large subunit: PR017_08930, PR017_09395; acetolactate synthase I/III small subunit: ilvN (PR017_08915).
(2) (S)-2-Acetolactate <=> 3-Hydroxy-3-methyl-2-oxobutanoic acid (R05071, EC 1.1.1.86). Catalysed by ketol-acid reductoisomerase: ilvC (PR017_08850).
(3) 3-Hydroxy-3-methyl-2-oxobutanoic acid => (R)-2,3-Dihydroxy-3-methylbutanoate. (R)-2,3-Dihydroxy-3-methylbutanoate + NADP+ <=> 3-Hydroxy-3-methyl-2-oxobutanoic acid + NADPH + H+ (R04440, EC 1.1.1.86). Catalysed by ketol-acid reductoisomerase: ilvC.
  Alternative to steps 2-3: (S)-2-Acetolactate => (R)-2,3-Dihydroxy-3-methylbutanoate. (R)-2,3-Dihydroxy-3-methylbutanoate + NADP+ <=> (S)-2-Acetolactate + NADPH + H+ (R04439, EC 1.1.1.86). Catalysed by ketol-acid reductoisomerase: ilvC.
(4) (R)-2,3-Dihydroxy-3-methylbutanoate <=> 3-Methyl-2-oxobutanoic acid. (R)-2,3-Dihydroxy-3-methylbutanoate <=> 3-Methyl-2-oxobutanoic acid + H2O (R04441, EC 4.2.1.9). Catalysed by dihydroxy-acid dehydratase: ilvD (PR017_05775).
(5) 3-Methyl-2-oxobutanoic acid <=> L-Valine. L-Valine + 2-Oxoglutarate <=> 3-Methyl-2-oxobutanoic acid + L-Glutamate (R01214, EC 2.6.1.42). Catalysed by branched-chain amino acid aminotransferase: PR017_03150, PR017_09720.
(6) New starting compound: 2-Oxobutanoate <=> (S)-2-Aceto-2-hydroxybutanoate. Pyruvate + 2-Oxobutanoate <=> (S)-2-Aceto-2-hydroxybutanoate + CO2 (R08648, EC 2.2.1.6). Catalysed by acetolactate synthase I/II/III large subunit: PR017_08930, PR017_09395; acetolactate synthase I/III small subunit: ilvN.
(7) (S)-2-Aceto-2-hydroxybutanoate <=> (R)-3-Hydroxy-3-methyl-2-oxopentanoate (R05069, EC 1.1.1.86). Catalysed by ketol-acid reductoisomerase: ilvC.
(8) (R)-3-Hydroxy-3-methyl-2-oxopentanoate => (R)-2,3-Dihydroxy-3-methylpentanoate. (R)-2,3-Dihydroxy-3-methylpentanoate + NADP+ <=> (R)-3-Hydroxy-3-methyl-2-oxopentanoate + NADPH + H+ (R05068, EC 1.1.1.86). Catalysed by ketol-acid reductoisomerase: ilvC.
(9) (R)-2,3-Dihydroxy-3-methylpentanoate <=> (S)-3-Methyl-2-oxopentanoic acid. (R)-2,3-Dihydroxy-3-methylpentanoate <=> (S)-3-Methyl-2-oxopentanoic acid + H2O (R05070, EC 4.2.1.9). Catalysed by dihydroxy-acid dehydratase: ilvD.
(10) (S)-3-Methyl-2-oxopentanoic acid <=> L-Isoleucine. L-Isoleucine + 2-Oxoglutarate <=> (S)-3-Methyl-2-oxopentanoic acid + L-Glutamate (R02199, EC 2.6.1.42). Catalysed by branched-chain amino acid aminotransferase: PR017_03150, PR017_09720.

Reaction sequence 5:
(1) 5-Phospho-alpha-D-ribose 1-diphosphate + L-Glutamine <=> 5-Phosphoribosylamine. 5-Phosphoribosylamine + Diphosphate + L-Glutamate <=> L-Glutamine + 5-Phospho-alpha-D-ribose 1-diphosphate + H2O (R01072, EC 2.4.2.14). Catalysed by amidophosphoribosyltransferase: purF (PR017_04200).
(2) 5-Phosphoribosylamine <=> 5'-Phosphoribosylglycinamide. ATP + 5-Phosphoribosylamine + Glycine <=> ADP + Orthophosphate + 5'-Phosphoribosylglycinamide (R04144, EC 6.3.4.13). Catalysed by phosphoribosylamine---glycine ligase: purD (PR017_02145).
(3) 5'-Phosphoribosylglycinamide <=> 5'-Phosphoribosyl-N-formylglycinamide. 10-Formyltetrahydrofolate + 5'-Phosphoribosylglycinamide <=> Tetrahydrofolate + 5'-Phosphoribosyl-N-formylglycinamide (R04325, EC 2.1.2.2). Catalysed by phosphoribosylglycinamide formyltransferase 1: purN (PR017_04445).
(4) 5'-Phosphoribosyl-N-formylglycinamide <=> 2-(Formamido)-N1-(5'-phosphoribosyl)acetamidine. ATP + 5'-Phosphoribosyl-N-formylglycinamide + L-Glutamine + H2O <=> ADP + Orthophosphate + 2-(Formamido)-N1-(5'-phosphoribosyl)acetamidine + L-Glutamate (R04463, EC 6.3.5.3). Catalysed by phosphoribosylformylglycinamidine synthase subunit PurS: purS (PR017_07485); phosphoribosylformylglycinamidine synthase subunit PurQ / glutaminase: purQ (PR017_07495); phosphoribosylformylglycinamidine synthase subunit PurL: purL (PR017_07525).
(5) 2-(Formamido)-N1-(5'-phosphoribosyl)acetamidine <=> Aminoimidazole ribotide. ATP + 2-(Formamido)-N1-(5'-phosphoribosyl)acetamidine <=> ADP + Orthophosphate + Aminoimidazole ribotide (R04208, EC 6.3.3.1). Catalysed by phosphoribosylformylglycinamidine cyclo-ligase: purM (PR017_04450).
(6) Aminoimidazole ribotide <=> 5-Carboxyamino-1-(5-phospho-D-ribosyl)imidazole. ATP + Aminoimidazole ribotide + HCO3- <=> ADP + Orthophosphate + 5-Carboxyamino-1-(5-phospho-D-ribosyl)imidazole (R07404, EC 6.3.4.18). Catalysed by 5-(carboxyamino)imidazole ribonucleotide synthase: PR017_11890.
(7) 5-Carboxyamino-1-(5-phospho-D-ribosyl)imidazole <=> 1-(5-Phospho-D-ribosyl)-5-amino-4-imidazolecarboxylate (R07405, EC 5.4.99.18). Catalysed by 5-(carboxyamino)imidazole ribonucleotide mutase: purE (PR017_11885).
(8) 1-(5-Phospho-D-ribosyl)-5-amino-4-imidazolecarboxylate <=> 1-(5'-Phosphoribosyl)-5-amino-4-(N-succinocarboxamide)-imidazole. ATP + 1-(5-Phospho-D-ribosyl)-5-amino-4-imidazolecarboxylate + L-Aspartate <=> ADP + Orthophosphate + 1-(5'-Phosphoribosyl)-5-amino-4-(N-succinocarboxamide)-imidazole (R04591, EC 6.3.2.6). Catalysed by phosphoribosylaminoimidazole-succinocarboxamide synthase: PR017_07480, PR017_13045.
(9) 1-(5'-Phosphoribosyl)-5-amino-4-(N-succinocarboxamide)-imidazole <=> 1-(5'-Phosphoribosyl)-5-amino-4-imidazolecarboxamide. 1-(5'-Phosphoribosyl)-5-amino-4-(N-succinocarboxamide)-imidazole <=> Fumarate + 1-(5'-Phosphoribosyl)-5-amino-4-imidazolecarboxamide (R04559, EC 4.3.2.2). Catalysed by adenylosuccinate lyase: purB (PR017_07465).
(10) 1-(5'-Phosphoribosyl)-5-amino-4-imidazolecarboxamide <=> 1-(5'-Phosphoribosyl)-5-formamido-4-imidazolecarboxamide. 10-Formyltetrahydrofolate + 1-(5'-Phosphoribosyl)-5-amino-4-imidazolecarboxamide <=> Tetrahydrofolate + 1-(5'-Phosphoribosyl)-5-formamido-4-imidazolecarboxamide (R04560, EC 2.1.2.3). Catalysed by phosphoribosylaminoimidazolecarboxamide formyltransferase / IMP cyclohydrolase: purH (PR017_15475).
(11) 1-(5'-Phosphoribosyl)-5-formamido-4-imidazolecarboxamide <=> IMP. IMP + H2O <=> 1-(5'-Phosphoribosyl)-5-formamido-4-imidazolecarboxamide (R01127, EC 3.5.4.10). Catalysed by phosphoribosylaminoimidazolecarboxamide formyltransferase / IMP cyclohydrolase: purH.

Reaction sequence 6:
(1) Uroporphyrinogen III <=> Precorrin 2. 2 S-Adenosyl-L-methionine + Uroporphyrinogen III <=> 2 S-Adenosyl-L-homocysteine + Precorrin 2 (R03194, EC 2.1.1.107). Catalysed by uroporphyrin-III C-methyltransferase / precorrin-2 dehydrogenase / sirohydrochlorin ferrochelatase: cysG (PR017_06365); uroporphyrin-III C-methyltransferase: cobA (PR017_08550).
(2) Precorrin 2 <=> Precorrin 3A. S-Adenosyl-L-methionine + Precorrin 2 <=> S-Adenosyl-L-homocysteine + Precorrin 3A + H+ (R03948, EC 2.1.1.130). Catalysed by precorrin-2/cobalt-factor-2 C20-methyltransferase: PR017_17335.
(3) Precorrin 3A <=> Precorrin 3B. Precorrin 3A + Oxygen + NADH + H+ <=> Precorrin 3B + NAD+ + H2O (R05217, EC 1.14.13.83). Catalysed by precorrin-3B synthase: cobG (PR017_17325).
(4) Precorrin 3B <=> Precorrin 4. S-Adenosyl-L-methionine + Precorrin 3B <=> S-Adenosyl-L-homocysteine + Precorrin 4 (R05180, EC 2.1.1.131). Catalysed by precorrin-3B C17-methyltransferase / cobalt-factor III methyltransferase: PR017_08575, PR017_17340.
(5) Precorrin 4 <=> Precorrin 5. S-Adenosyl-L-methionine + Precorrin 4 <=> S-Adenosyl-L-homocysteine + Precorrin 5 (R05181, EC 2.1.1.133). Catalysed by precorrin-4/cobalt-precorrin-4 C11-methyltransferase: cobM (PR017_17355).
(6) Precorrin 5 <=> Precorrin 6X. Precorrin 6X + Acetate + S-Adenosyl-L-homocysteine <=> Precorrin 5 + S-Adenosyl-L-methionine + H2O (R05219, EC 2.1.1.152). Catalysed by precorrin-6A synthase: cobF (PR017_17320).
(7) Precorrin 6X <=> Precorrin 6Y. Precorrin 6Y + NADP+ <=> Precorrin 6X + NADPH + H+ (R05150, EC 1.3.1.54). Catalysed by precorrin-6A/cobalt-precorrin-6A reductase: PR017_17345.
(8) Precorrin 6Y <=> Precorrin 8X. 2 S-Adenosyl-L-methionine + Precorrin 6Y <=> 2 S-Adenosyl-L-homocysteine + Precorrin 8X + CO2 (R05149, EC 2.1.1.132). Catalysed by precorrin-6B C5,15-methyltransferase / cobalt-precorrin-6B C5,C15-methyltransferase: cbiE (PR017_17350).
(9) Precorrin 8X <=> Hydrogenobyrinate (R05177, EC 5.4.99.61). Catalysed by precorrin-8X/cobalt-precorrin-8 methylmutase: PR017_17330.
(10) Hydrogenobyrinate <=> Hydrogenobyrinate a,c diamide. Hydrogenobyrinate + 2 L-Glutamine + 2 ATP + 2 H2O <=> Hydrogenobyrinate a,c diamide + 2 Orthophosphate + 2 L-Glutamate + 2 ADP (R05224, EC 6.3.5.9). Catalysed by cobyrinic acid a,c-diamide synthase: PR017_08545.
(11) Hydrogenobyrinate a,c diamide <=> Cob(II)yrinate a,c diamide. Hydrogenobyrinate a,c diamide + Cobalt ion + ATP + H2O <=> Cob(II)yrinate a,c diamide + Orthophosphate + ADP + H+ (R05227, EC 6.6.1.2). Catalysed by cobaltochelatase CobN: cobN (PR017_08595); cobaltochelatase CobS: cobS (PR017_14000); cobaltochelatase CobT: cobT (PR017_13995).

Reaction sequence 7:
(1) 5-Phospho-alpha-D-ribose 1-diphosphate <=> 1-(5-Phospho-D-ribosyl)-ATP. 1-(5-Phospho-D-ribosyl)-ATP + Diphosphate <=> ATP + 5-Phospho-alpha-D-ribose 1-diphosphate (R01071, EC 2.4.2.17). Catalysed by ATP phosphoribosyltransferase: hisG (PR017_01790); ATP phosphoribosyltransferase regulatory subunit: PR017_01785.
(2) 1-(5-Phospho-D-ribosyl)-ATP <=> Phosphoribosyl-AMP. 1-(5-Phospho-D-ribosyl)-ATP + H2O <=> Phosphoribosyl-AMP + Diphosphate (R04035, EC 3.6.1.31). Catalysed by phosphoribosyl-ATP pyrophosphohydrolase: PR017_15795.
(3) Phosphoribosyl-AMP <=> 5-(5-Phospho-D-ribosylaminoformimino)-1-(5-phosphoribosyl)-imidazole-4-carboxamide. Phosphoribosyl-AMP + H2O <=> 5-(5-Phospho-D-ribosylaminoformimino)-1-(5-phosphoribosyl)-imidazole-4-carboxamide (R04037, EC 3.5.4.19). Catalysed by phosphoribosyl-AMP cyclohydrolase: hisI (PR017_06885).
(4) 5-(5-Phospho-D-ribosylaminoformimino)-1-(5-phosphoribosyl)-imidazole-4-carboxamide <=> N-(5'-Phospho-D-1'-ribulosylformimino)-5-amino-1-(5''-phospho-D-ribosyl)-4-imidazolecarboxamide (R04640, EC 5.3.1.16). Catalysed by phosphoribosylformimino-5-aminoimidazole carboxamide ribotide isomerase: hisA (PR017_15805).
(5) N-(5'-Phospho-D-1'-ribulosylformimino)-5-amino-1-(5''-phospho-D-ribosyl)-4-imidazolecarboxamide <=> D-erythro-1-(Imidazol-4-yl)glycerol 3-phosphate. N-(5'-Phospho-D-1'-ribulosylformimino)-5-amino-1-(5''-phospho-D-ribosyl)-4-imidazolecarboxamide + L-Glutamine <=> D-erythro-1-(Imidazol-4-yl)glycerol 3-phosphate + 1-(5'-Phosphoribosyl)-5-amino-4-imidazolecarboxamide + L-Glutamate (R04558, EC 4.3.2.10). Catalysed by imidazole glycerol-phosphate synthase subunit HisF: hisF (PR017_15800); imidazole glycerol-phosphate synthase subunit HisH: hisH (PR017_15810).
(6) D-erythro-1-(Imidazol-4-yl)glycerol 3-phosphate <=> 3-(Imidazol-4-yl)-2-oxopropyl phosphate. D-erythro-1-(Imidazol-4-yl)glycerol 3-phosphate <=> 3-(Imidazol-4-yl)-2-oxopropyl phosphate + H2O (R03457, EC 4.2.1.19). Catalysed by imidazoleglycerol-phosphate dehydratase: hisB (PR017_15820).
(7) 3-(Imidazol-4-yl)-2-oxopropyl phosphate <=> L-Histidinol phosphate. L-Histidinol phosphate + 2-Oxoglutarate <=> 3-(Imidazol-4-yl)-2-oxopropyl phosphate + L-Glutamate (R03243, EC 2.6.1.9). Catalysed by histidinol-phosphate aminotransferase: PR017_03840, hisC (PR017_13585), hisC (PR017_13950).
(8) L-Histidinol phosphate <=> L-Histidinol. L-Histidinol phosphate + H2O <=> L-Histidinol + Orthophosphate (R03013, EC 3.1.3.15). Catalysed by histidinol-phosphatase: hisN (PR017_12140).
(9) L-Histidinol <=> L-Histidinal. L-Histidinol + NAD+ <=> L-Histidinal + NADH + H+ (R03012, EC 1.1.1.23). Catalysed by histidinol dehydrogenase: hisD (PR017_12775).
(10) L-Histidinal <=> L-Histidine. L-Histidinal + H2O + NAD+ <=> L-Histidine + NADH + H+ (R01163, EC 1.1.1.23). Catalysed by histidinol dehydrogenase: hisD.

Reaction sequence 8:
(1) L-Aspartate <=> 4-Phospho-L-aspartate. ATP + L-Aspartate <=> ADP + 4-Phospho-L-aspartate (R00480, EC 2.7.2.4). Catalysed by aspartate kinase: PR017_13635.
(2) 4-Phospho-L-aspartate <=> L-Aspartate 4-semialdehyde. L-Aspartate 4-semialdehyde + Orthophosphate + NADP+ <=> 4-Phospho-L-aspartate + NADPH + H+ (R02291, EC 1.2.1.11). Catalysed by aspartate-semialdehyde dehydrogenase: PR017_15435.
(3) L-Aspartate 4-semialdehyde <=> (2S,4S)-4-Hydroxy-2,3,4,5-tetrahydrodipicolinate. L-Aspartate 4-semialdehyde + Pyruvate <=> (2S,4S)-4-Hydroxy-2,3,4,5-tetrahydrodipicolinate + H2O (R10147, EC 4.3.3.7). Catalysed by 4-hydroxy-tetrahydrodipicolinate synthase: dapA (PR017_03955), dapA (PR017_05805), PR017_18575.
(4) (2S,4S)-4-Hydroxy-2,3,4,5-tetrahydrodipicolinate <=> 2,3,4,5-Tetrahydrodipicolinate. 2,3,4,5-Tetrahydrodipicolinate + NAD+ + H2O <=> (2S,4S)-4-Hydroxy-2,3,4,5-tetrahydrodipicolinate + NADH + H+ (R04198, EC 1.17.1.8). Catalysed by 4-hydroxy-tetrahydrodipicolinate reductase: dapB (PR017_16380). Alternatively: 2,3,4,5-Tetrahydrodipicolinate + NADP+ + H2O <=> (2S,4S)-4-Hydroxy-2,3,4,5-tetrahydrodipicolinate + NADPH + H+ (R04199, EC 1.17.1.8). Catalysed by 4-hydroxy-tetrahydrodipicolinate reductase: dapB.
(5) 2,3,4,5-Tetrahydrodipicolinate <=> N-Succinyl-2-L-amino-6-oxoheptanedioate. Succinyl-CoA + 2,3,4,5-Tetrahydrodipicolinate + H2O <=> CoA + N-Succinyl-2-L-amino-6-oxoheptanedioate (R04365, EC 2.3.1.117). Catalysed by 2,3,4,5-tetrahydropyridine-2,6-dicarboxylate N-succinyltransferase: dapD (PR017_00330).
(6) N-Succinyl-2-L-amino-6-oxoheptanedioate <=> N-Succinyl-LL-2,6-diaminoheptanedioate. N-Succinyl-LL-2,6-diaminoheptanedioate + 2-Oxoglutarate <=> N-Succinyl-2-L-amino-6-oxoheptanedioate + L-Glutamate (R04475, EC 2.6.1.17). Catalysed by acetylornithine/N-succinyldiaminopimelate aminotransferase: PR017_00630.
(7) N-Succinyl-LL-2,6-diaminoheptanedioate <=> LL-2,6-Diaminoheptanedioate. N-Succinyl-LL-2,6-diaminoheptanedioate + H2O <=> Succinate + LL-2,6-Diaminoheptanedioate (R02734, EC 3.5.1.18). Catalysed by succinyl-diaminopimelate desuccinylase: dapE (PR017_00325).

The pathway described above: Metabolic pathways - Rhizobium tumorigenes
KEGG pathway rtu01100
Class: Pathway map
